Riboflavin metabolism in Nitratidesulfovibrio vulgaris str. Hildenborough
Subsystem of Desulfovibrio_11 (cgj-tang/MAMBO_MCMC_run), a genome-scale metabolic model of Nitratidesulfovibrio vulgaris str. Hildenborough. It holds 9 reactions and 6 genes.
The model file names no subsystems; reactions are grouped by the subsystem or pathway that their identifiers have in BiGG, VMH, KEGG or MetaCyc, so a group may be only a fragment of its pathway.

1. D ribulose 5 phosphate formate lyase L 3 4 dihydroxybutan 2 one 4 phosphate forming (rxn05040_c0), EC 4.1.99.12
   D-Ribulose5-phosphate -> Formate + H+ + 3-4-dihydroxy-2-butanone4-phosphate  (cytosol_0)
   Genes: (fig|882.5.peg.1123) and ((fig|882.5.peg.1630) or (fig|882.5.peg.1123))

2. 5 amino 6 D ribitylaminouracil butanedionetransferase (rxn03080_c0), EC 2.5.1.78
   4--1-D-Ribitylamino-5-aminouracil + 3-4-dihydroxy-2-butanone4-phosphate <-> 2 H2O + Phosphate + H+ + 6-7-Dimethyl-8--1-D-ribityllumazine  (cytosol_0)
   Genes: fig|882.5.peg.1122

3. 6 7 Dimethyl 8 1 D ribityllumazine 6 7 dimethyl 8 1 D ribityllumazine 2 3 butanediyltransferase (rxn00048_c0), EC 2.5.1.9
   H+ + 2 6-7-Dimethyl-8--1-D-ribityllumazine -> Riboflavin + 4--1-D-Ribitylamino-5-aminouracil  (cytosol_0)
   Genes: fig|882.5.peg.1124

4. ATP:riboflavin 5'-phosphotransferase (rxn00392_c0), EC 2.7.1.26
   ATP + Riboflavin <-> ADP + FMN + H+  (cytosol_0)
   Genes: (fig|882.5.peg.428) and (fig|882.5.peg.428)

5. ATP:FMN adenylyltransferase (rxn00122_c0), EC 2.7.7.2
   ATP + FMN -> PPi + FAD  (cytosol_0)
   Genes: (fig|882.5.peg.428) and (fig|882.5.peg.428)

6. GTP 7 8 8 9 dihydrolase diphosphate forming (rxn00300_c0), EC 3.5.4.25
   3 H2O + GTP -> PPi + Formate + 3 H+ + 2,5-Diamino-6-(5'-phosphoribosylamino)-4-pyrimidineone  (cytosol_0)
   Genes: fig|882.5.peg.1123

7. 2 5 Diamino 6 hydroxy 4 5 phosphoribosylamino pyrimidine 2 aminohydrolase (rxn02475_c0), EC 3.5.4.26
   H2O + H+ + 2,5-Diamino-6-(5'-phosphoribosylamino)-4-pyrimidineone -> NH3 + 5-Amino-6--5-phosphoribosylaminouracil  (cytosol_0)
   Genes: (fig|882.5.peg.1125) and (fig|882.5.peg.1125)

8. 5-amino-6-(5-phosphoribitylamino)uracil:NADP+ 1'-oxidoreductase (rxn02474_c0), EC 1.1.1.193
   NADP + 5-Amino-6--5-phosphoribitylaminouracil <-> NADPH + H+ + 5-Amino-6--5-phosphoribosylaminouracil  (cytosol_0)
   Genes: (fig|882.5.peg.1125) or (fig|882.5.peg.1125)

9. pyrimidine phosphatase (rxn05039_c0), EC 3.1.3.-, 3.1.3.104
   H2O + 5-Amino-6--5-phosphoribitylaminouracil -> Phosphate + 4--1-D-Ribitylamino-5-aminouracil  (cytosol_0)
   Genes: unknown gene

Genes: fig|882.5.peg.1123, fig|882.5.peg.1630, fig|882.5.peg.428, fig|882.5.peg.1122, fig|882.5.peg.1124, fig|882.5.peg.1125